One subsystem of NparisiiERTm1 (maureencarey/paradigm), a genome-scale metabolic model of an organism or community that the file does not name: 3 reactions and 1 gene.
The model file names no subsystems; reactions are grouped by the subsystem or pathway that their identifiers have in BiGG, VMH, KEGG or MetaCyc, so a group may be only a fragment of its pathway.

1. Glutathione peridoxase, EC 1.11.1.9
   2 Reduced glutathione + Hydrogen peroxide -> Oxidized glutathione + 2 H2O  (cytosol)
   Genes: NEPG_00585-t26_1-p1

2. Glutathione hydralase (periplasmic), EC 3.4.19.13
   Reduced glutathione + H2O -> Cys Gly + L-Glutamate  (cytosol)

3. Glutathione peroxidase, EC 1.11.1.9
   2 Reduced glutathione + Hydrogen peroxide -> Oxidized glutathione + 2 H2O  (extracellular space)

Subsystem: Glutathione metabolism